AGORA2 Salmonella enterica subsp enterica serovar Enteritidis str 635290 58: Butanoate metabolism
Organism: Salmonella enterica subsp enterica serovar Enteritidis str 635290 58
10 reactions and 10 genes.

1. (S)-3-Hydroxybutanoyl-coa[c] 3-epimerase (3HBCOAE), EC 5.1.2.3
   (S)-3-hydroxybutanoyl-CoA(4-) <=> (R)-3-hydroxybutanoyl-CoA(4-)  (cytosol)
   Genes: SEEE9058_RS28940 or SEEE9058_RS24450
   MetaNetX MNXR6494

2. (R)-3-Hydroxybutanoate:NAD+ oxidoreductase (BDH), EC 1.1.1.30
   (R)-3-hydroxybutyrate + NAD+ <=> Acetoacetate + H+ + NADH  (cytosol)
   Genes: SEEE9058_RS34920
   MetaNetX MNXR943

3. Acetyl-CoA:acetoacetyl-CoA transferase, reversible (ACACCTr), EC 2.8.3.8
   Acetoacetyl-CoA + Acetate <=> Acetoacetate + Acetyl-CoA  (cytosol)
   Genes: SEEE9058_RS27215 and SEEE9058_RS27215
   MetaNetX MNXR340

4. acetyl-CoA: 4-hydroxybutanoate CoA transferase (ACCOAT), EC 2.8.3.-
   4-Hydroxybutanoate + Acetyl-CoA <=> 4-Hydroxybutyryl-CoA + Acetate  (cytosol)
   Genes: SEEE9058_RS35950
   MetaNetX MNXR16028

5. Acetyl-CoA:butyrate-CoA transferase, reversible (BUTCTr), EC 2.8.3.8
   Acetate + Butanoyl-CoA <=> Acetyl-CoA + Butyrate  (cytosol)
   Genes: SEEE9058_RS27215 and SEEE9058_RS27215
   MetaNetX MNXR980

6. glutaryl-CoA dehydrogenase (GLUTCOADH2), EC 1.3.8.6
   FAD + glutaryl-CoA(5-) + H+ => crotonoyl-CoA(4-) + CO2 + FADH2  (cytosol)
   MetaNetX MNXR83034

7. acyl-CoA dehydrogenase (butanoyl-CoA) (ACOAD1), EC 1.3.8.1
   crotonoyl-CoA(4-) + H+ + NADH <=> Butanoyl-CoA + NAD+  (cytosol)
   Genes: SEEE9058_RS42055
   MetaNetX MNXR410

8. Hydroxymethylglutaryl-CoA lyase (HMGL), EC 4.1.3.4
   Hydroxymethylglutaryl-CoA => Acetoacetate + Acetyl-CoA  (cytosol)
   Genes: SEEE9058_RS35960
   MetaNetX MNXR2984

9. succinate-semialdehyde dehydrogenase (NAD), reversible (SSALxr), EC 1.2.1.16, 1.2.1.24
   H2O + NAD+ + Succinic semialdehyde <=> 2 H+ + NADH + Succinate  (cytosol)
   Genes: SEEE9058_RS26630 or SEEE9058_RS37885
   MetaNetX MNXR4909

10. succinate-semialdehyde dehydrogenase (NADP), reversible (SSALyr), EC 1.2.1.16
   H2O + NADP+ + Succinic semialdehyde <=> 2 H+ + NADPH + Succinate  (cytosol)
   Genes: SEEE9058_RS42800
   MetaNetX MNXR4910

Genes: SEEE9058_RS28940, SEEE9058_RS24450, SEEE9058_RS27215, SEEE9058_RS35950, SEEE9058_RS42055, SEEE9058_RS34920, SEEE9058_RS35960, SEEE9058_RS26630, SEEE9058_RS37885, SEEE9058_RS42800